Cardiolipin Biosynthesis CL(15:1(9Z)/15:1(9Z)/16:0/24:1(11Z)) (PW012241)

Organism: Saccharomyces cerevisiae S288C
Source: YMDB

Proteins:
Probable 1-acyl-sn-glycerol-3-phosphate acyltransferase (SLC1, YDL052C, P33333); Glycerol-3-phosphate O-acyltransferase 1 (GPT1, YBL011W, P32784); Glycerol-3-phosphate O-acyltransferase 2 (GPT2, YKR067W, P36148); Lysophospholipid acyltransferase (ALE1, YOR175C, Q08548); CDP-diacylglycerol--glycerol-3-phosphate 3-phosphatidyltransferase (PGS1, YCL004W, P25578); Phosphatidate cytidylyltransferase (CDS1, YBR029C, P38221); Cardiolipin synthase (CRD1, YDL142C, Q07560); Lipase 5 (TGL5, YOR081C, Q12043); Lipase 4 (TGL4, YKR089C, P36165); Phosphatidylglycerophosphatase GEP4, mitochondrial (GEP4, YHR100C, P38812); Taz1p (N1NWI7); Cld1p (N1P9W4); Mitochondrial distribution and morphology protein 35 (MDM35, YKL053C-A, O60200); Mitochondrial distribution and morphology protein 10 (MDM10, YAL010C, P18409); Maintenance of mitochondrial morphology protein 1 (MMM1, YLL006W, P41800); Mitochondrial distribution and morphology protein 34 (MDM34, YGL219C, P53083); Phosphatidate cytidylyltransferase, mitochondrial (TAM41, YGR046W, P53230); Protein UPS1, mitochondrial (UPS1, YLR193C, Q05776); Lysophosphatidic acid:oleoyl-CoA acyltransferase 1 (LOA1, YPR139C, Q06508); Mitochondrial distribution and morphology protein 12 (MDM12, YOL009C, Q92328)

Metabolites:
Coenzyme A; Glycerol 3-phosphate; Pyrophosphate; LPA(16:0/0:0); Cytidine triphosphate; Palmityl-CoA; Dihydroxyacetone phosphate; Cytidine monophosphate; NADPH; NADP; hexadec-2-enoyl-CoA; palmitoyl-CoA; hydron; water; phosphate; PA(16:0/16:1(9Z)); CL(15:1(9Z)/15:1(9Z)/16:0/24:1(11Z)); 1-MLCL(0:0/15:1(9Z)/15:1(9Z)/16:0); 2-MLCL(15:1(9Z)/15:1(9Z)/16:0/0:0); CDP-DG(15:1(9Z)/15:1(9Z)); CDP-DG(16:0/24:1(11Z)); PA(15:1(9Z)/15:1(9Z)); PGP(15:1(9Z)/15:1(9Z)); PG(15:1(9Z)/15:1(9Z)); Glycerone phosphate

Reactions of these enzymes among the pathway's metabolites:
1. PA(15:1(9Z)/15:1(9Z)) + Hydrogen Ion + Cytidine triphosphate => Pyrophosphate + CDP-DG(15:1(9Z)/15:1(9Z)); enzyme: Phosphatidate cytidylyltransferase (CDS1), Phosphatidate cytidylyltransferase, mitochondrial (TAM41)
2. CDP-DG(15:1(9Z)/15:1(9Z)) + Glycerol 3-phosphate => PGP(15:1(9Z)/15:1(9Z)) + Hydrogen Ion + Cytidine monophosphate; enzyme: CDP-diacylglycerol--glycerol-3-phosphate 3-phosphatidyltransferase (PGS1)
3. PGP(15:1(9Z)/15:1(9Z)) + Water => Phosphate + PG(15:1(9Z)/15:1(9Z)); enzyme: Phosphatidylglycerophosphatase GEP4, mitochondrial (GEP4)
4. PG(15:1(9Z)/15:1(9Z)) + CDP-DG(16:0/24:1(11Z)) => Cytidine monophosphate + Hydrogen Ion + CL(15:1(9Z)/15:1(9Z)/16:0/24:1(11Z)); enzyme: Cardiolipin synthase (CRD1)
5. CL(15:1(9Z)/15:1(9Z)/16:0/24:1(11Z)) => 1-MLCL(0:0/15:1(9Z)/15:1(9Z)/16:0); enzyme: Cld1p (N1P9W4)
6. 2-MLCL(15:1(9Z)/15:1(9Z)/16:0/0:0) => CL(15:1(9Z)/15:1(9Z)/16:0/24:1(11Z)); enzyme: Taz1p (N1NWI7)